2014_05_23_models_and_deads (marichards/methanococcus), a genome-scale metabolic model of an organism or community that the file does not name: subsystems with one or two reactions
The model file names no subsystems; reactions are grouped by the subsystem or pathway that their identifiers have in BiGG, VMH, KEGG or MetaCyc, so a group may be only a fragment of its pathway.

- L-Alanine <=> D-Alanine in the cytosol. L-Alanine racemase (EC 5.1.1.1), encoded by mmp1512.
- ATP + 2 D-Alanine => H + Phosphate + ADP + Ala-Ala in the cytosol. D-AlanineD-Alanine ligase (ADP-forming) (EC 6.3.2.4), no gene assigned.
Subsystem: D-Alanine metabolism

- L-Glutamine + Glyceraldehyde3-phosphate + D-Ribulose5-phosphate => 2 H + 3 H2O + Phosphate + L-Glutamate + Pyridoxal_phosphate in the cytosol. rxn05144, encoded by mmp103 or mmp1656.
Subsystem: Vitamin B6 metabolism

- Formate + NAD => CO2 + NADH in the cytosol. Formate:NAD+ oxidoreductase (EC 1.17.1.9, 1.2.1.2), encoded by mmp0138 or mmp0139 or mmp1297 or mmp1298.
Subsystem: Glyoxylate and dicarboxylate metabolism

- H2O + ATP + Pyruvate => H + Phosphate + Phosphoenolpyruvate + AMP in the cytosol. ATP:pyruvate,water phosphotransferase (EC 2.7.9.2), encoded by mmp1094.
- CoA + Pyruvate => Acetyl-CoA + Formate in the cytosol. Acetyl-CoA:formate C-acetyltransferase (EC 2.3.1.54), encoded by mmp0580.
Subsystem: Pyruvate metabolism

- D-fructose-6-phosphate + Glyceraldehyde3-phosphate <=> D-Xylulose5-phosphate + D-Erythrose4-phosphate in the cytosol. D-Fructose 6-phosphate:D-glyceraldehyde-3-phosphate glycolaldehyde (EC 2.2.1.1), encoded by mmp1113 or mmp1115.
Subsystem: Carbon fixation in photosynthetic organisms

- H + NADH + Dihydrobiopterin <=> NAD + Tetrahydrobiopterin in the cytosol. NADH:6,7-dihydropteridine oxidoreductase (EC 1.5.1.34, 1.6.99.7), encoded by mmp1553.
- H + NADPH + Dihydrobiopterin <=> NADP + Tetrahydrobiopterin in the cytosol. NADPH:6,7-dihydropteridine oxidoreductase (EC 1.5.1.34), encoded by mmp1553.
Subsystem: Folate biosynthesis

- Formate + ATP + GAR => H + Phosphate + ADP + N-Formyl-GAR in the cytosol. glycinamide ribonucleotide transformylase (EC 2.1.2.-), encoded by mmp0123.
Subsystem: superpathway of purine nucleotides de novo biosynthesis II

- H + CoA + ATP + Myristic_acid => PPi + AMP + Myristoyl-CoA in the cytosol. fatty-acid--CoA ligase (tetradecanoate) (EC 6.2.1.3), encoded by mmp0566.
Subsystem: long-chain fatty acid activation

- Ubiquinone-8 + S-Dihydroorotate => Ubiquinol-8 + Orotate in the cytosol. dihydoorotic acid dehydrogenase (quinone8) (EC 1.3.3.1, 1.3.5.2), encoded by mmp0439 and mmp0919.
Subsystem: superpathway of histidine, purine, and pyrimidine biosynthesis

- Acetyl-CoA + H2O + Acetoacetyl-CoA => H + CoA + HMG-CoA in the cytosol. (S)-3-Hydroxy-3-methylglutaryl-CoA acetoacetyl-CoA-lyase (EC 2.3.3.10, 4.1.3.5), encoded by mmp1211.
Subsystem: Synthesis and degradation of ketone bodies

- UTP + Glucose-1-phosphate <=> PPi + UDP-glucose in the cytosol. UTP:alpha-D-glucose-1-phosphate uridylyltransferase (EC 2.7.7.9), encoded by mmp1091.
Subsystem: Pentose and glucuronate interconversions

- 2-Oxoglutarate + L-Phenylalanine <=> L-Glutamate + Phenylpyruvate in the cytosol. L-Phenylalanine:2-oxoglutarate aminotransferase (EC 2.6.1.1, 2.6.1.5, 2.6.1.57), encoded by mmp1072 or (mmp1216 and mmp1527).
- CoA + NAD + Acetaldehyde <=> H + Acetyl-CoA + NADH in the cytosol. acetaldehyde:NAD+ oxidoreductase (CoA-acetylating) (EC 1.2.1.10), encoded by mmp1423.
Subsystem: Phenylalanine metabolism

- ATP + Thiamin => ADP + Thiamine_phosphate in the cytosol. ATP:thiamine phosphotransferase (EC 2.7.1.89), no gene assigned.
- ATP + Thiamine_phosphate <=> ADP + TPP in the cytosol. ATP:thiamin-phosphate phosphotransferase (EC 2.7.4.16), encoded by mmp1124.
Subsystem: Thiamine metabolism

- Succinate + Ubiquinone-8 <=> Fumarate + Ubiquinol-8 in the cytosol. succinate dehydrogenase (irreversible) (EC 1.3.5.1, 1.3.99.1), encoded by (mmp1277 and mmp1067) or mmp1277.
Subsystem: aerobic respiration I (cytochrome c)

- Isopentenyldiphosphate + Farnesyldiphosphate => PPi + trans_trans_cis-Geranylgeranyl_diphosphate in the cytosol. Farnesyl diphosphate:Isopentenyl diphosphate farnesyl transferase (EC 2.5.1.-), encoded by mmp1345.
Subsystem: rubber biosynthesis

- H2O + PPi => 2 H + 2 Phosphate in the cytosol. Pyrophosphate phosphohydrolase (EC 3.6.1.1), encoded by mmp0219.
Subsystem: (aminomethyl)phosphonate degradation

- 4 H + Sulfite + 3 NADPH => 3 H2O + 3 NADP + H2S in the cytosol. hydrogen-sulfide:NADP+ oxidoreductase (EC 1.8.1.2, 1.8.2.2), encoded by mmp0078.
Subsystem: Sulfur metabolism

- CO2 + CoA + Acetoacetyl-ACP => H + Acetyl-CoA + Malonyl-acyl-carrierprotein- in the cytosol. beta-ketoacyl-ACP synthase (2) (EC 2.3.1.180), encoded by mmp1211.
Subsystem: Fatty acid biosynthesis

- H + ATP + Octadecanoate (n-C18:0) + ACP => PPi + AMP + Octadecanoyl-ACP in the cytosol. acyl-[acyl-carrier-protein] synthetase  (n-C18:0) (EC 6.2.1.20), no gene assigned.
Subsystem: heptadecane biosynthesis

- L-Aspartate4-semialdehyde + Pyruvate => H + 2 H2O + Dihydrodipicolinate in the cytosol. L-Aspartate-4-semialdehyde hydro-lyase (adding pyruvate and (EC 4.2.1.52), encoded by mmp0576.
Subsystem: L-lysine biosynthesis I

- CoA + NAD + 3MOP => CO2 + NADH + 2-Methylbutyryl-CoA in the cytosol. (S)-3-methyl-2-oxopentanoate:NAD+ 2-oxidoreductase (EC 1.2.1.-, 1.2.1.25), encoded by mmp1259.
Subsystem: L-isoleucine degradation I

- CoA + NAD + 4MOP => CO2 + NADH + Isovaleryl-CoA in the cytosol. 4-Methyl-2-oxopentanoate:NAD+ oxidoreductase (EC 1.2.1.25), no gene assigned.
Subsystem: L-leucine degradation I

- CO2 + H2O => H + H2CO3 in the cytosol. Carbonic acid hydro-lyase (EC 4.2.1.1), encoded by mmp1299 or mmp0049.
Subsystem: Nitrogen metabolism

- ADP-L-glycero-D-manno-heptose + kdo2-lipid_a => ADP + heptosyl-kdo2-lipidA in the cytosol. heptosyltransferase I (LPS core synthesis) (EC 2.4.-.-), no gene assigned.
- ADP-L-glycero-D-manno-heptose + heptosyl-kdo2-lipidA => ADP + heptosyl-heptosyl-kdo2-lipidA in the cytosol. heptosyltransferase II (LPS core synthesis) (EC 2.-.-.-), no gene assigned.
Subsystem: Lipid A-core biosynthesis (E. coli K-12)

- H + Farnesylfarnesylgeraniol + 1-4-Dihydroxy-2-naphthoate => CO2 + PPi + 2-Demethylmenaquinol_8 in the cytosol. 1,4-dihydroxy-2-naphthoate octaprenyltransferase (EC 2.5.1.74), no gene assigned.
Subsystem: superpathway of chorismate metabolism

- H + NADH + Glycerone-phosphate => NAD + Glycerol-3-phosphate in the cytosol. sn-Glycerol-3-phosphate:NAD+ 2-oxidoreductase (EC 1.1.1.8, 1.1.1.94), no gene assigned.
Subsystem: Glycerophospholipid metabolism

- D-Ribulose5-phosphate => D-Arabinose5-phosphate in the cytosol. D-Arabinose-5-phosphate ketol-isomerase (EC 5.3.1.13), encoded by mmp1016.
Subsystem: superpathway of (Kdo)2-lipid A biosynthesis

- ATP + Glycerol => ADP + Glycerol-3-phosphate in the cytosol. ATP:glycerol 3-phosphotransferase (EC 2.7.1.30), no gene assigned.
Subsystem: Glycerolipid metabolism

- H + L-Aspartate => CO2 + beta-Alanine in the cytosol. L-Aspartate 1-carboxy-lyase (EC 4.1.1.11, 4.1.1.15), no gene assigned.
- ATP + Pantoate + beta-Alanine => PPi + AMP + PAN in the cytosol. (R)-Pantoate:beta-alanine ligase (AMP-forming) (EC 6.3.2.1), encoded by mmp0087.
Subsystem: beta-Alanine metabolism

- ADP + Acetylphosphate => H + Acetate + ATP in the cytosol. ATP:acetate phosphotransferase (EC 2.7.2.1, 2.7.2.15), no gene assigned.
Subsystem: Taurine and hypotaurine metabolism

- Isopentenyldiphosphate + Geranylgeranyl_diphosphate => PPi + pendp in the cytosol. GGTT (EC 2.5.1.81), encoded by mmp0045.
Subsystem: ophiobolin F biosynthesis

- Acetyl-CoA + Oxaloacetate => Pyruvate + Malonyl-CoA in the cytosol. Malonyl-CoA:pyruvate carboxyltransferase (EC 2.1.3.1), no gene assigned.
Subsystem: Propanoate metabolism

- 2 Acetyl-CoA => CoA + Acetoacetyl-CoA in the cytosol. Acetyl-CoA:acetyl-CoA C-acetyltransferase (EC 2.3.1.9), encoded by mmp1212.
Subsystem: Fatty Acid Degradation

- 0.246697 L-Arginine + 0.00309647 CoA + 0.127801 L-Methionine + 35.5403 H2O + 0.427934 L-Alanine + 0.211073 L-Threonine + 0.00309647 NADP + 0.00309647 Mg + 0.00309647 Menaquinone_8 + 0.00309647 NAD + 0.00309647 Riboflavin + 40.1102 ATP + 0.200831 L-Aspartate + 0.50987 Glycine + 0.285438 L-Lysine + 0.179456 L-Serine + 0.00309647 Siroheme + 0.00309647 Fe2 + 0.0841036 CTP + 0.135407 GTP + 0.00309647 Putrescine + 0.00309647 Spermidine + 0.219088 L-Glutamate + 0.219088 L-Glutamine + 0.0214393 dATP + 0.0761465 L-Cysteine + 0.0214393 TTP + 0.375389 L-Leucine + 0.00309647 K + 0.00309647 S-Adenosyl-L-methionine + Protein_biosynthesis + 0.0908319 UTP + 0.120677 L-Tyrosine + DNA_replication + 0.00309647 Co2 + 0.200831 L-Asparagine + 0.00309647 FAD + 0.00309647 Ubiquinone-8 + 0.0250106 Bactoprenyl_diphosphate + 0.0472019 L-Tryptophan + 0.0106076 dCTP + 0.00309647 Pyridoxal_phosphate + 0.184355 L-Proline + 0.00309647 TPP + RNA_transcription + 0.241799 L-Isoleucine + 0.154519 L-Phenylalanine + 0.0106076 dGTP + 0.0792636 L-Histidine + 0.00309647 Cl- + 0.352233 L-Valine + 0.00309647 Sulfate + 0.00309647 2-Demethylmenaquinone_8 + 0.00309647 fe3 + 0.00309647 Mn2 + 0.0250106 Peptidoglycan_polymer_n_subunits + 0.010648 Isoheptadecanoylcardiolipin_B._subtilis + 0.010648 Stearoylcardiolipin_B._subtilis + 0.00309647 Cu2 + 0.010648 Diisoheptadecanoylphosphatidylethanolamine + 0.010648 Diisoheptadecanoylphosphatidylglycerol + 0.00309647 GSH + 0.010648 Dianteisoheptadecanoylphosphatidylethanolamine + 0.00309647 Ca2 + 0.010648 Dianteisoheptadecanoylphosphatidylglycerol + 0.00309647 5-Methyltetrahydrofolate + 0.00309647 Tetrahydrofolate + 0.0250106 core_oligosaccharide_lipid_A + 0.010648 Phosphatidylglycerol_dioctadecanoyl + 0.00309647 Calomide + 0.010648 Anteisoheptadecanoylcardiolipin_B._subtilis + 0.00309647 ACP + 0.010648 phosphatidylethanolamine_dioctadecanoyl + 0.00309647 10-Formyltetrahydrofolate + 0.00309647 Heme + 0.00309647 Zn2 => 40 H + 39.9969 Phosphate + 40 ADP + 0.484612 PPi + 0.00309647 Dimethylbenzimidazole + 0.00309647 apo-ACP + Biomass + 0.0250106 Peptidoglycan_polymer_n-1_subunits + 0.00309647 Cobinamide in the cytosol. GramNegativeBiomass auto biomass, no gene assigned.
Subsystem: Exchange

- Phosphate [cytosol] + ADP [cytosol] + 4 H [extracellular space] => 3 H [cytosol] + H2O [cytosol] + ATP [cytosol]. ATP synthase (four protons for one ATP) (periplasm) (EC 3.6.3.14, 7.1.2.2), encoded by mmp1038 or mmp1039.
Subsystem: ATP biosynthesis

- ADP + (2R,3S,4R,5R)-2,3,4,5,6-pentahydroxyhexanal <=> D-glucose-6-phosphate + AMP in the cytosol. ADP:D-glucose 6-phosphotransferase (EC 2.7.1.147), encoded by mmp1296.
Subsystem: glycolysis V (Pyrococcus)

- CO2 + Acetyl-CoA + NADH <=> CoA + NAD + Pyruvate in the cytosol. Pyruvate oxidoreductase (NAD) (EC 1.2.1.-, 1.2.1.M10, 1.2.4.1), no gene assigned.
Subsystem: pyruvate fermentation to acetate and lactate I

- L-Cysteine + sulfoacetaldehyde <=> H2O + 2-(sulfomethyl)thiazolidine-4-carboxylate in the cytosol. sulfomethyl thiazolidine synthase, no gene assigned.
- H2O + sulfoethylcysteine <=> NH3 + CoM + Pyruvate in the cytosol. coenzyme M synthase, no gene assigned.
Subsystem: coenzyme M biosynthesis I

- H + Formate => CO2 + H2 in the cytosol. Formate-hydrogen lyase, encoded by mmp1298.
Subsystem: mixed acid fermentation

- H + NADPH + 2-Aceto-2-hydroxybutanoate <=> NADP + 2_3-Dihydroxy-3-methylvalerate in the cytosol. ketol-acid reductoisomerase (2-Acetolactate) (EC 1.1.1.86), encoded by mmp0654.
Subsystem: superpathway of branched chain amino acid biosynthesis